One subsystem of AGORA2 Staphylococcus aureus M1044, a genome-scale metabolic model of Staphylococcus aureus M1044, version 2.01: 6 reactions and 4 genes.

1. (5-Glutamyl)-peptide:amino-acid 5-glutamyltransferase, EC 2.3.2.2
   L-3-Cyanoalanine + L-glutamate + H+ ⇌ gamma-Glutamyl-beta-cyanoalanine + H2O  (cytosol)
   Genes: WUU_RS04845
   MetaNetX MNXR74185

2. (5-Glutamyl)-peptide:amino-acid 5-glutamyltransferase, EC 2.3.2.2
   L-3-Cyanoalanine + L-glutamate + 2 H+ → gamma-Glutamyl-3-aminopropiononitrile + CO2 + H2O  (cytosol)
   Genes: WUU_RS04845
   MetaNetX MNXR79647

3. Alanyl Aminopeptidase (Cys-Gly), EC 3.4.11.1, 3.4.11.2, 3.4.11.23, 3.4.13.-, 3.4.13.18
   L-cysteinylglycine + H2O → L-cysteine + Glycine  (cytosol)
   Genes: WUU_RS17085 or WUU_RS11835 or WUU_RS15195
   Rhea 28786; KEGG R00899; MetaNetX MNXR95828

4. Gamma-Glutamylcysteine Synthetase, EC 6.3.2.2
   ATP + L-cysteine + L-glutamate → ADP + gamma-L-Glutamyl-L-cysteine + H+ + phosphate  (cytosol)
   Rhea 13288; KEGG R00894; MetaNetX MNXR100074

5. Glutathione Synthetase, EC 6.3.2.3
   ATP + gamma-L-Glutamyl-L-cysteine + Glycine → ADP + Reduced glutathione + H+ + phosphate  (cytosol)
   Rhea 13560; KEGG R00497; MetaNetX MNXR100450

6. Gamma-glutamyltransferase, EC 2.3.2.2
   L-cysteinylglycine + L-glutamate → Reduced glutathione + H2O  (cytosol)
   Genes: WUU_RS04845
   MetaNetX MNXR31648

Subsystem: Glutathione metabolism